Riboflavin Metabolism in an organism or community that the file does not name
Subsystem of Rohdaten (AnjaNeumann/Gradoop), a genome-scale metabolic model of an organism or community that the file does not name. It holds 4 reactions and 1 gene.

reaction | equation | compartment | EC | gene rule | PMID
FAD diphosphatase | H2O + FAD => FMN + 2 H+ + AMP | cytosol | 3.6.1.18, 3.6.1.9 | None | -
ACP1 FMN | H2O + FMN => Phosphate + Riboflavin | cytosol | 3.1.3.102, 3.1.3.2 | None or None or None | -
Riboflavin kinase | ATP + Riboflavin => H+ + FMN + ADP | cytosol | 2.7.1.26 | None | -
FMN adenylyltransferase | FMN + ATP + H+ => Diphosphate + FAD | cytosol | 2.7.7.2 | None or None | -